One subsystem of Genome-scale model of Yarrowia lipolytica W29 (yhong075-sketch/iyali26_gem), a genome-scale metabolic model of Yarrowia lipolytica: 3 reactions and 3 genes.

- NAD + CoA + 2-oxoadipic acid + 2 H+_p+1 → NADH + CO2 + glutaryl-CoA in the mitochondria. 2-oxoadipate dehydrogenase (EC 1.3.8.6), encoded by COBRAProtein984 [YALI1F31153g].
- H2O + crotonoyl-CoA ⇌ (S)-3-hydroxybutanoyl-CoA in the mitochondria. crotonyl-CoA hydratase (EC 4.2.1.17), encoded by YALI1_B14044g [YALI1B14044g].
- NAD + (S)-3-hydroxybutanoyl-CoA → NADH + acetoacetyl-CoA in the mitochondria. (S)-3-Hydroxybutanoyl-CoA oxidoreductase (EC 1.1.1.35, 1.1.1.211, 1.1.1.178), encoded by YALI1_C12024g [YALI1C12024g].

Genes: COBRAProtein984, YALI1_B14044g, YALI1_C12024g

Subsystem: Lysine degradation